AGORA2 Helicobacter pylori Aklavik86: Cell wall biosynthesis
Organism: Helicobacter pylori Aklavik86
35 reactions and 26 genes.
Reactions are grouped by the subsystem they have in other AGORA2 strains.

1. R07384
   CMP + 2 H+ + Plasmenylethanolamine <=> 1-Alkenyl-2-acylglycerol + CDP-ethanolamine(1-)  (cytoplasm)
   Genes: HPAKL86_RS04185 or WP_015085660.1

2. Ethanolamine ammonia-lyase, EC 4.3.1.7
   Ethanolamine => Acetaldehyde + Ammonium  (cytoplasm)
   Genes: WP_015087473.1 or HPAKL86_RS05870

3. glucosamine-1-phosphate N-acetyltransferase, EC 2.3.1.157
   Acetyl-CoA + D-Glucosamine 1-phosphate => N-Acetyl-D-glucosamine 1-phosphate + CoA + H+  (cytoplasm)
   Genes: 1055532.3.893_5_4.peg

4. glutamine synthetase (uaaAgld), EC 6.3.1.2
   ATP + Ammonium + Undecaprenyl-diphospho-N-acetylmuramoyl-(N-acetylglucosamine)-L-alanyl-D-glutamyl-L-lysyl-D-alanyl-D-alanine => ADP + H+ + phosphate + Undecaprenyl-diphospho-N-acetylmuramoyl-(N-acetylglucosamine)-L-alanyl-D-glutaminyl-L-lysyl-D-alanyl-D-alanine  (cytoplasm)
   Genes: HPAKL86_RS03975

5. Hexadecanoyl(palmitoyl)-glycerol-3-phosphate O-acyltransferase
   Glycerol 3-phosphate + fa6coa,Iso-C16:0 CoA Isohexadecanoyl-CoA <=> 1-hexadecanoyl-sn-glycerol 3-phosphate + CoA  (cytoplasm)
   Genes: WP_015087666.1 or (HPAKL86_RS07050 and HPAKL86_RS06080)

6. phosphoglucosamine mutase, EC 5.4.2.10
   D-Glucosamine 1-phosphate <=> D-Glucosamine 6-phosphate  (cytoplasm)
   Genes: 1055532.3.1398_3.peg or 1055532.3.319_3.peg

7. Stearoyl-glycerol-3-phosphate O-acyltransferase
   Glycerol 3-phosphate + Stearoyl-CoA (n-C18:0CoA) => 1-octadecanoyl-sn-glycerol 3-phosphate + CoA  (cytoplasm)
   Genes: WP_015087666.1 or (HPAKL86_RS06080 and HPAKL86_RS07050)

8. Tetradecanoyl-CoA(myristoyl)-glycerol-3-phosphate O-acyltransferase
   Glycerol 3-phosphate + Tetradecanoyl-CoA (n-C14:0CoA) <=> 1-tetradecanoyl-sn-glycerol 3-phosphate + CoA  (cytoplasm)
   Genes: WP_015087666.1 or (HPAKL86_RS07050 and HPAKL86_RS06080)

9. DTDP-4-Dehydrorhamnose 3, 5-Epimerase, EC 5.1.3.13
   dTDP-4-dehydro-6-deoxy-alpha-D-glucose(2-) => dTDP-4-dehydro-6-deoxy-L-mannose(2-)  (cytoplasm)

10. myristoyl-lipoteichoic acid synthesis (n=24), linked, N-acetylglucosamine substituted, EC 2.7.8.-
   Myristoyllipoteichoic acid (n=24), linked, unsubstituted + 24 UDP-N-acetyl-alpha-D-glucosamine(2-) <=> 24 H+ + Myristoyllipoteichoic acid (n=24), linked, N-acetyl-D-glucosamine + 24 UDP  (cytoplasm)
   Genes: HPAKL86_RS00175

11. palmitoyl-lipoteichoic acid synthesis (n=24), linked, N-acetylglucosamine substituted, EC 2.7.8.-
   Palmitoyllipoteichoic acid (n=24), linked, unsubstituted + 24 UDP-N-acetyl-alpha-D-glucosamine(2-) <=> 24 H+ + Palmitoyllipoteichoic acid (n=24), linked, N-acetyl-D-glucosamine + 24 UDP  (cytoplasm)
   Genes: HPAKL86_RS00175

12. stearoyl-lipoteichoic acid synthesis (n=24), linked, N-acetylglucosamine substituted, EC 2.7.8.-
   Stearoyllipoteichoic acid (n=24), linked, unsubstituted + 24 UDP-N-acetyl-alpha-D-glucosamine(2-) <=> 24 H+ + Stearoyllipoteichoic acid (n=24), linked, N-acetyl-D-glucosamine + 24 UDP  (cytoplasm)
   Genes: HPAKL86_RS00175

13. anteisopentadecanoyl-lipoteichoic acid synthesis (n=24), linked, N-acetylglucosamine substituted, EC 2.7.8.-
   Anteisopentadecanoyllipoteichoic acid (n=24), linked, unsubstituted + 24 UDP-N-acetyl-alpha-D-glucosamine(2-) <=> Anteisopentadecanoyllipoteichoic acid (n=24), linked, N-acetyl-D-glucosamine + 24 H+ + 24 UDP  (cytoplasm)
   Genes: HPAKL86_RS00175

14. anteisoheptadecanoyl-lipoteichoic acid synthesis (n=24), linked, N-acetylglucosamine substituted, EC 2.7.8.-
   Anteisoheptadecanoyllipoteichoic acid (n=24), linked, unsubstituted + 24 UDP-N-acetyl-alpha-D-glucosamine(2-) <=> Anteisoheptadecanoyllipoteichoic acid (n=24), linked, N-acetyl-D-glucosamine + 24 H+ + 24 UDP  (cytoplasm)
   Genes: HPAKL86_RS00175

15. isotetradecanoyl-lipoteichoic acid synthesis (n=24), linked, N-acetylglucosamine substituted, EC 2.7.8.-
   Isotetradecanoyllipoteichoic acid (n=24), linked, unsubstituted + 24 UDP-N-acetyl-alpha-D-glucosamine(2-) <=> 24 H+ + Isotetradecanoyllipoteichoic acid (n=24), linked, N-acetyl-D-glucosamine + 24 UDP  (cytoplasm)
   Genes: HPAKL86_RS00175

16. isopentadecanoyl-lipoteichoic acid synthesis (n=24), linked, N-acetylglucosamine substituted, EC 2.7.8.-
   Isopentadecanoyllipoteichoic acid (n=24), linked, unsubstituted + 24 UDP-N-acetyl-alpha-D-glucosamine(2-) <=> 24 H+ + Isopentadecanoyllipoteichoic acid (n=24), linked, N-acetyl-D-glucosamine + 24 UDP  (cytoplasm)
   Genes: HPAKL86_RS00175

17. isohexadecanoyl-lipoteichoic acid synthesis (n=24), linked, N-acetylglucosamine substituted, EC 2.7.8.-
   Isohexadecanoyllipoteichoic acid (n=24), linked, unsubstituted + 24 UDP-N-acetyl-alpha-D-glucosamine(2-) <=> 24 H+ + Isohexadecanoyllipoteichoic acid (n=24), linked, N-acetyl-D-glucosamine + 24 UDP  (cytoplasm)
   Genes: HPAKL86_RS00175

18. isoheptadecanoyl-lipoteichoic acid synthesis (n=24), linked, N-acetylglucosamine substituted, EC 2.7.8.-
   Isoheptadecanoyllipoteichoic acid (n=24), linked, unsubstituted + 24 UDP-N-acetyl-alpha-D-glucosamine(2-) <=> 24 H+ + Isoheptadecanoyllipoteichoic acid (n=24), linked, N-acetyl-D-glucosamine + 24 UDP  (cytoplasm)
   Genes: HPAKL86_RS00175

19. UDP-N-acetylenolpyruvoylglucosamine reductase, EC 1.1.1.158
   H+ + NADPH + UDP-N-acetyl-3-O-(1-carboxyvinyl)-D-glucosamine => NADP+ + UDP-N-acetylmuramate  (cytoplasm)
   Genes: HPAKL86_RS06625 or WP_015087598.1

20. UDP-N-acetylmuramoyl-L-alanine synthetase, EC 6.3.2.8
   L-alanine + ATP + UDP-N-acetylmuramate => ADP + H+ + phosphate + UDP-N-acetylmuramoyl-L-alanine  (cytoplasm)
   Genes: HPAKL86_RS04590 or WP_015086527.1

21. UDP-N-acetylmuramoyl-L-alanyl-D-glutamate synthetase, EC 6.3.2.9
   ATP + D-Glutamate + UDP-N-acetylmuramoyl-L-alanine => ADP + H+ + phosphate + UDP-N-acetylmuramoyl-L-alanyl-D-glutamate  (cytoplasm)
   Genes: HPAKL86_RS04190 or WP_015087192.1

22. UDP-N-acetylmuramoyl-L-alanyl-D-glutamate:L-lysine ligase
   ATP + L-lysine + UDP-N-acetylmuramoyl-L-alanyl-D-glutamate <=> ADP + H+ + phosphate + UDP-N-acetylmuramoyl-L-alanyl-alpha-D-glutamyl-L-lysine  (cytoplasm)
   Genes: HPAKL86_RS05080 or WP_015087345.1

23. UDP-N-acetylmuramoyl-L-alanyl-D-glutamyl-meso-2,6-diaminopimelate synthetase, EC 6.3.2.13
   meso-2,6-Diaminoheptanedioate + ATP + UDP-N-acetylmuramoyl-L-alanyl-D-glutamate => ADP + H+ + phosphate + UDP-N-acetylmuramoyl-L-alanyl-D-gamma-glutamyl-meso-2,6-diaminopimelate  (cytoplasm)
   Genes: HPAKL86_RS00495

24. UDP-N-acetylmuramoyl-L-alanyl-D-glutamyl-meso-2,6-diaminopimeloyl-D-alanyl-D-alanine synthetase, EC 6.3.2.15
   D-Alanyl-D-alanine + ATP + UDP-N-acetylmuramoyl-L-alanyl-D-gamma-glutamyl-meso-2,6-diaminopimelate => ADP + H+ + phosphate + UDP-N-acetylmuramoyl-L-alanyl-D-glutamyl-meso-2,6-diaminopimeloyl-D-alanyl-D-alanine  (cytoplasm)

25. phospho-N-acetylmuramoyl-pentapeptide-transferase (meso-2,6-diaminopimelate), EC 2.7.8.13
   Undecaprenyl phosphate + UDP-N-acetylmuramoyl-L-alanyl-D-glutamyl-meso-2,6-diaminopimeloyl-D-alanyl-D-alanine => Undecaprenyl-diphospho-N-acetylmuramoyl-L-alanyl-D-glutamyl-meso-2,6-diaminopimeloyl-D-alanyl-D-alanine + UMP  (cytoplasm)
   Genes: WP_015085660.1 or HPAKL86_RS04185

26. UDP-N-acetylglucosamine-N-acetylmuramyl-(pentapeptide)pyrophosphoryl-undecaprenol N-acetylglucosamine transferase, EC 2.4.1.227
   UDP-N-acetyl-alpha-D-glucosamine(2-) + Undecaprenyl-diphospho-N-acetylmuramoyl-L-alanyl-D-glutamyl-meso-2,6-diaminopimeloyl-D-alanyl-D-alanine => H+ + Undecaprenyl-diphospho-N-acetylmuramoyl-(N-acetylglucosamine)-L-ala-D-glu-meso-2,6-diaminopimeloyl-D-ala-D-ala + UDP  (cytoplasm)
   Genes: WP_015086876.1 or HPAKL86_RS02360

27. glutamine synthetase (uaagmda), EC 6.3.1.2
   ATP + Ammonium + Undecaprenyl-diphospho-N-acetylmuramoyl-(N-acetylglucosamine)-L-ala-D-glu-meso-2,6-diaminopimeloyl-D-ala-D-ala => ADP + H+ + phosphate + Undecaprenyl-diphospho-N-acetylmuramoyl-(N-acetylglucosamine)-L-alanyl-D-glutaminyl-meso-2,6-diaminopimeloyl-D-alanyl-D-alanine  (cytoplasm)
   Genes: HPAKL86_RS03975

28. Peptidoglycan subunit synthesis
   Peptidoglycan polymer (n-1 subunits) + H+ + Undecaprenyl-diphospho-N-acetylmuramoyl-(N-acetylglucosamine)-L-ala-D-glu-meso-2,6-diaminopimeloyl-D-ala-D-ala => Peptidoglycan polymer (n subunits) + CO2 + Undecaprenyl diphosphate  (cytoplasm)
   Genes: HPAKL86_RS02085

29. undecaprenyl-diphosphatase, EC 3.6.1.27
   H2O + Undecaprenyl diphosphate => H+ + phosphate + Undecaprenyl phosphate  (cytoplasm)

30. UDP-N-acetylglucosamine:undecaprenylphosphate N-acetylglucosamine -1-phosphate transferase, EC 2.7.8.33
   UDP-N-acetyl-alpha-D-glucosamine(2-) + Undecaprenyl phosphate => UMP + Undecaprenyl diphospho N-acetyl-glucosamine  (cytoplasm)
   Genes: HPAKL86_RS00175

31. phospho-N-acetylmuramoyl-pentapeptide-transferase (gamma-glutamate), EC 2.7.8.13
   UDP-N-acetylmuramoyl-L-alanyl-gamma-D-glutamyl-L-lysyl-D-alanyl-D-alanine + Undecaprenyl phosphate => Undecaprenyl-diphospho-N-acetylmuramoyl-L-alanyl-gamma-D-glutamyl-L-lysyl-D-alanyl-D-alanine + UMP  (cytoplasm)
   Genes: HPAKL86_RS04185 or WP_015085660.1

32. UDP-N-acetylglucosamine-N-acetylmuramyl-(pentapeptide)pyrophosphoryl-undecaprenol N-acetylglucosamine transferase, EC 2.4.1.227
   Undecaprenyl-diphospho-N-acetylmuramoyl-L-alanyl-gamma-D-glutamyl-L-lysyl-D-alanyl-D-alanine + UDP-N-acetyl-alpha-D-glucosamine(2-) => H+ + Undecaprenyl-diphospho-N-acetylmuramoyl-(N-acetylglucosamine)-L-alanyl-gamma-D-glutamyl-L-lysyl-D-alanyl-D-alanine + UDP  (cytoplasm)
   Genes: WP_015086876.1 or HPAKL86_RS02360

33. glutamine synthetase (uaaGgla), EC 6.3.1.2
   ATP + Ammonium + Undecaprenyl-diphospho-N-acetylmuramoyl-(N-acetylglucosamine)-L-alanyl-gamma-D-glutamyl-L-lysyl-D-alanyl-D-alanine => ADP + H+ + phosphate + Undecaprenyl-diphospho-N-acetylmuramoyl-(N-acetylglucosamine)-L-alanyl-D-isoglutaminyl-L-lysyl-D-alanyl-D-alanine  (cytoplasm)
   Genes: HPAKL86_RS03975

34. Undecaprenyl diphosphate synthase, EC 2.5.1.31
   Farnesyl diphosphate + 8 Isopentenyl diphosphate => 8 Diphosphate + Undecaprenyl diphosphate  (cytoplasm)
   Genes: HPAKL86_RS01285

35. URFGTT, EC 2.1.1.-
   2-Octaprenyl-6-methoxy-1,4-benzoquinone + S-Adenosyl-L-methionine => 2-Octaprenyl-3-methyl-6-methoxy-1,4-benzoquinone + S-Adenosyl-L-homocysteine + H+  (cytoplasm)
   Genes: 1055532.3.109_13.peg